Path2Models BMID000000141241: Valine, leucine and isoleucine degradation
Organism: Deinococcus radiodurans (strain ATCC 13939 / DSM 20539 / JCM 16871 / LMG 4051 / NBRC 15346 / NCIMB 9279 / R1 / VKM B-1422)
27 reactions and 31 genes.
The model assigns no subsystems; reactions are grouped by the KEGG pathway of their KEGG reaction, so a group may be only a fragment of its pathway. Arrows are two-way because the pipeline did not curate directions.

1. succinyl-CoA:acetoacetate CoA-transferase (MNXR3946_i), EC 2.8.3.5
   acetoacetate + succinyl-CoA(5-) ⇌ acetoacetyl-CoA(4-) + succinate(2-)  (intracellular)
   Genes: DR_A0054 or DR_A0067 or DR_A0068

2. Acetyl-CoA:acetyl-CoA C-acetyltransferase (MNXR341_i), EC 2.3.1.16, 2.3.1.9
   CoA + acetoacetyl-CoA(4-) ⇌ 2 acetyl-CoA(4-)  (intracellular)
   Genes: DR_1072 or DR_1428 or DR_1960 or DR_A0053

3. acetyl-CoA:propanoyl-CoA 2-C-acetyltransferase (MNXR342_i), EC 2.3.1.16, 2.3.1.9
   CoA + 2-methylacetoacetyl-CoA(4-) ⇌ acetyl-CoA(4-) + propionyl-CoA(4-)  (intracellular)
   Genes: DR_2480

4. R07600 (MNXR60444_i), EC 1.2.4.4
   H(+) + [Dihydrolipoyllysine-residue (2-methylpropanoyl)transferase] S-(2-methylpropanoyl)dihydrolipoyllysine + Thiamine diphosphate ⇌ 2-Methyl-1-hydroxypropyl-TPP + Enzyme N6-(lipoyl)lysine  (intracellular)
   Genes: DR_0029 or DR_0030

5. R07599 (MNXR60443_i), EC 1.2.4.4
   2 H(+) + 3-methyl-2-oxobutanoate + Thiamine diphosphate ⇌ CO(2) + 2-Methyl-1-hydroxypropyl-TPP  (intracellular)
   Genes: DR_0029 or DR_0030

6. R07603 (MNXR60447_i), EC 1.2.4.4
   2 H(+) + (S)-3-methyl-2-oxovalerate + Thiamine diphosphate ⇌ CO(2) + 2-Methyl-1-hydroxybutyl-TPP  (intracellular)
   Genes: DR_0029 or DR_0030 or DR_2370 or DR_2526

7. R07604 (MNXR60448_i), EC 1.2.4.4
   H(+) + [Dihydrolipoyllysine-residue (2-methylpropanoyl)transferase] S-(2-methylbutanoyl)dihydrolipoyllysine + Thiamine diphosphate ⇌ 2-Methyl-1-hydroxybutyl-TPP + Enzyme N6-(lipoyl)lysine  (intracellular)
   Genes: DR_0029 or DR_0030 or DR_2370 or DR_2526

8. enzyme N6-(dihydrolipoyl)lysine:NAD+ oxidoreductase (MNXR60456_i), EC 1.8.1.4
   H(+) + NADH(2-) + Enzyme N6-(lipoyl)lysine ⇌ dihydrolipoylprotein + NAD(+)  (intracellular)
   Genes: DR_2370 or DR_2526 or DR_0083 or DR_0287 or DR_0029 or DR_0030 or DR_0032 or DR_0256 or DR_0257

9. (S)-2-methylbutanoyl-CoA:enzyme N6-(dihydrolipoyl)lysine S-(2-methylbutanoyl)transferase (MNXR59455_i), EC 2.3.1.168
   dihydrolipoylprotein + 2-methylbutanoyl-CoA ⇌ CoA + [Dihydrolipoyllysine-residue (2-methylpropanoyl)transferase] S-(2-methylbutanoyl)dihydrolipoyllysine  (intracellular)
   Genes: DR_0029 or DR_0030 or DR_2370 or DR_2526

10. (3R)-beta-leucine:NAD+ oxidoreductase(deaminating) (MNXR15507_i), EC 1.4.1.9
   H2O + (3R)-beta-leucine zwitterion + NAD(+) ⇌ H(+) + NADH(2-) + NH4(+) + 3-oxo-4-methylpentanoate  (intracellular)
   Genes: DR_0158

11. L-leucine:NAD+ oxidoreductase (deaminating) (MNXR5732_i), EC 1.4.1.9
   H(+) + NADH(2-) + NH4(+) + 4-methyl-2-oxopentanoate ⇌ L-leucine zwitterion + H2O + NAD(+)  (intracellular)
   Genes: DR_0158 or DR_1626

12. L-Leucine:2-oxoglutarate aminotransferase (MNXR31792_i), EC 2.6.1.42, 2.6.1.6, 2.6.1.67
   4-methyl-2-oxopentanoate + L-glutamate ⇌ L-leucine zwitterion + 2-oxoglutarate  (intracellular)
   Genes: DR_1626 or DR_0158 or MetaCyc_GH46_1656_MONOMER

13. L-Valine:2-oxoglutarate aminotransferase (MNXR32586_i), EC 2.6.1.42, 2.6.1.6
   3-methyl-2-oxobutanoate + L-glutamate ⇌ L-valine zwitterion + 2-oxoglutarate  (intracellular)
   Genes: DR_1626 or DR_0158 or MetaCyc_GH46_1656_MONOMER

14. L-Isoleucine:2-oxoglutarate aminotransferase (MNXR31743_i), EC 2.6.1.42, 2.6.1.67
   2-oxoglutarate + L-isoleucine zwitterion ⇌ (S)-3-methyl-2-oxovalerate + L-glutamate  (intracellular)
   Genes: DR_1626 or DR_0158 or MetaCyc_GH46_1656_MONOMER

15. L-Isoleucine:oxygen oxidoreductase (deaminating) (MNXR5949_i), EC 1.4.3.2
   H2O + L-isoleucine zwitterion + dioxygen ⇌ NH4(+) + hydrogen peroxide + (S)-3-methyl-2-oxovalerate  (intracellular)
   Genes: DR_1626

16. L-Valine:NAD+ oxidoreductase(deaminating) (MNXR14818_i), EC 1.4.1.23, 1.4.1.9
   H(+) + NADH(2-) + NH4(+) + 3-methyl-2-oxobutanoate ⇌ L-valine zwitterion + H2O + NAD(+)  (intracellular)
   Genes: DR_0158 or DR_1626

17. (S)-Methylmalonate semialdehyde:NAD+ oxidoreductase (MNXR15472_i), EC 1.2.1.3
   H2O + NAD(+) + (S)-methylmalonate semialdehyde ⇌ 2 H(+) + NADH(2-) + methylmalonate(2-)  (intracellular)
   Genes: DR_A0126 or DR_A0348

18. 3-Hydroxy-2-methylpropanoate:NAD+ oxidoreductase (MNXR2960_i), EC 1.1.1.31, 1.1.1.35
   3-hydroxy-2-isobutyrate + NAD(+) ⇌ H(+) + NADH(2-) + (S)-methylmalonate semialdehyde  (intracellular)
   Genes: DR_0499 or MetaCyc_GH46_512_MONOMER

19. R07602 (MNXR60446_i), EC 1.2.4.4
   H(+) + [Dihydrolipoyllysine-residue (2-methylpropanoyl)transferase] S-(3-methylbutanoyl)dihydrolipoyllysine + Thiamine diphosphate ⇌ 3-Methyl-1-hydroxybutyl-TPP + Enzyme N6-(lipoyl)lysine  (intracellular)
   Genes: DR_0029 or DR_0030

20. R07601 (MNXR60445_i), EC 1.2.4.4
   2 H(+) + 4-methyl-2-oxopentanoate + Thiamine diphosphate ⇌ CO(2) + 3-Methyl-1-hydroxybutyl-TPP  (intracellular)
   Genes: DR_0029 or DR_0030

21. (2S,3S)-3-Hydroxy-2-methylbutanoyl-CoA hydro-liase (MNXR1873_i), EC 4.2.1.17
   H2O + 2-methylbut-2-enoyl-CoA ⇌ (2S,3S)-3-hydroxy-2-methylbutanoyl-CoA(4-)  (intracellular)
   Genes: DR_0184

22. (R)-Methylmalonyl-CoA CoA-carbonylmutase (MNXR3604_i), EC 5.4.99.2
   succinyl-CoA(5-) ⇌ (R)-methylmalonyl-CoA(5-)  (intracellular)
   Genes: DR_1084 or DR_1189 or DR_2032

23. (S)-3-Hydroxyisobutyryl-CoA hydro-lyase (MNXR32870_i), EC 4.2.1.17
   H2O + methacrylyl-CoA ⇌ (S)-3-hydroxyisobutyryl-CoA  (intracellular)
   Genes: DR_0184

24. 2-methylpropanoyl-CoA:(acceptor) 2,3-oxidoreductase (MNXR59384_i), EC 1.3.8.1, 1.3.8.7, 1.3.99.-, 1.3.99.12
   AH2 + methacrylyl-CoA ⇌ isobutyryl-CoA + an oxidized electron acceptor  (intracellular)
   Genes: DR_1318 or DR_A0196 or DR_A0250

25. (S)-2-methylbutanoyl-CoA:acceptor 2,3-oxidoreductase (MNXR57763_i), EC 1.3.8.1, 1.3.8.7, 1.3.99.12, 1.3.99.2, 1.3.99.3
   AH2 + 2-methylbut-2-enoyl-CoA ⇌ 2-methylbutanoyl-CoA + an oxidized electron acceptor  (intracellular)
   Genes: DR_1318 or DR_A0196 or DR_A0250

26. 3-methylbutanoyl-CoA:(acceptor) 2,3-oxidoreductase (MNXR54968_i), EC 1.3.8.4, 1.3.8.7, 1.3.99.10, 1.3.99.3
   H(+) + isovaleryl-CoA + FAD ⇌ H(+) + FADH2 + 3-methylbut-2-enoyl-CoA  (intracellular)
   Genes: DR_1318 or DR_A0196

27. 3-Hydroxyisopentyl-CoA hydro-lyase (MNXR5605_i), EC 4.2.1.17
   H2O + 3-methylbut-2-enoyl-CoA ⇌ 3-hydroxyisovaleryl-CoA  (intracellular)
   Genes: DR_0184

Genes: DR_2370, DR_2526, DR_0083, DR_0287, DR_0029, DR_0030, DR_0032, DR_0256, DR_0257, DR_1072, DR_1428, DR_1960, DR_A0053, DR_A0054, DR_A0067, DR_A0068, DR_0158, DR_0184, DR_1626, MetaCyc_GH46_1656_MONOMER, DR_2480, DR_1084, DR_1189, DR_2032, DR_A0126, DR_A0348, DR_0499, MetaCyc_GH46_512_MONOMER, DR_1318, DR_A0196, DR_A0250